Organism: Homo sapiens

## Associated metabolites
PA(i-15:0/18:1(9Z)-O(12,13)); PA(i-15:0/18:2(10E,12Z)+=O(9)); PA(i-15:0/18:2(9Z,11E)+=O(13)); PA(i-15:0/18:3(10,12,15)-OH(9)); PA(i-15:0/18:3(9,11,15)-OH(13)); PA(i-15:0/20:3(5Z,11Z,14Z)-O(8,9)); PA(i-15:0/20:3(5Z,8Z,11Z)-O(14R,15S)); PA(i-15:0/20:3(5Z,8Z,14Z)-O(11S,12R)); PA(i-15:0/20:3(6,8,11)-OH(5)); PA(i-15:0/20:3(8Z,11Z,14Z)-2OH(5,6)); PA(i-15:0/20:3(8Z,11Z,14Z)-O(5,6)); PA(i-15:0/20:4(5E,8Z,12Z,14Z)-OH(11R)); PA(i-15:0/20:4(5Z,7E,11Z,14Z)-OH(9)); PA(i-15:0/20:4(5Z,8Z,10E,14Z)-OH(12S)); PA(i-15:0/20:4(5Z,8Z,11Z,13E)+=O(15)); PA(i-15:0/20:4(5Z,8Z,11Z,13E)-OH(15S)); PA(i-15:0/20:4(5Z,8Z,11Z,14Z)-OH(16R)); PA(i-15:0/20:4(5Z,8Z,11Z,14Z)-OH(17)); PA(i-15:0/20:4(5Z,8Z,11Z,14Z)-OH(18R)); PA(i-15:0/20:4(5Z,8Z,11Z,14Z)-OH(19S)); PA(i-15:0/20:4(5Z,8Z,11Z,14Z)-OH(20)); PA(i-15:0/20:4(6E,8Z,11Z,13E)-2OH(5S,15S)); PA(i-15:0/20:4(6E,8Z,11Z,14Z)+=O(5)); PA(i-15:0/20:4(6E,8Z,11Z,14Z)-OH(5S)); PA(i-15:0/20:4(6Z,8E,10E,14Z)-2OH(5S,12R)); PA(i-15:0/20:4(7E,9E,11Z,13E)-3OH(5S,6R,15S)); PA(i-15:0/20:4(8Z,11Z,14Z,17Z)-2OH(5S,6R)); PA(i-15:0/20:5(5Z,8Z,10E,14Z,17Z)-OH(12)); PA(i-15:0/20:5(5Z,8Z,11Z,14Z,16E)-OH(18)); PA(i-15:0/20:5(5Z,8Z,11Z,14Z,16E)-OH(18R)); PA(i-15:0/20:5(6E,8Z,11Z,14Z,17Z)-OH(5)); PA(i-15:0/20:5(7Z,9Z,11E,13E,17Z)-3OH(5,6,15)); PA(i-15:0/22:5(4Z,7Z,10Z,13Z,19Z)-O(16,17)); PA(i-15:0/22:6(4Z,7Z,10Z,12E,16Z,19Z)-OH(14)); PA(i-15:0/22:6(4Z,7Z,10Z,13E,15E,19Z)-OH(17)); PA(i-15:0/22:6(4Z,7Z,11E,13Z,15E,19Z)-2OH(10S,17)); PA(i-15:0/22:6(4Z,8Z,10Z,13Z,16Z,19Z)-OH(7)); PA(i-15:0/22:6(5Z,7Z,10Z,13Z,16Z,19Z)-OH(4)); PA(i-15:0/22:6(5Z,8E,10Z,13Z,15E,19Z)-2OH(7S, 17S)); PA(i-15:0/5-iso PGF2VI); PA(i-15:0/6 keto-PGF1alpha); PA(i-15:0/LTE4); PA(i-15:0/PGD1); PA(i-15:0/PGD2); PA(i-15:0/PGE1); PA(i-15:0/PGE2); PA(i-15:0/PGF1alpha); PA(i-15:0/PGF2alpha); PA(i-15:0/PGJ2); PA(i-15:0/TXB2); PA(i-16:0/18:1(12Z)-2OH(9,10)); PA(i-16:0/18:1(12Z)-O(9S,10R)); PA(i-16:0/18:1(9Z)-O(12,13)); PA(i-16:0/18:2(10E,12Z)+=O(9)); PA(i-16:0/18:2(9Z,11E)+=O(13)); PA(i-16:0/18:3(10,12,15)-OH(9)); PA(i-16:0/18:3(9,11,15)-OH(13)); PA(i-16:0/20:3(5Z,11Z,14Z)-O(8,9)); PA(i-16:0/20:3(5Z,8Z,11Z)-O(14R,15S)); PA(i-16:0/20:3(5Z,8Z,14Z)-O(11S,12R)); PA(i-16:0/20:3(6,8,11)-OH(5)); PA(i-16:0/20:3(8Z,11Z,14Z)-2OH(5,6)); PA(i-16:0/20:3(8Z,11Z,14Z)-O(5,6)); PA(i-16:0/20:4(5E,8Z,12Z,14Z)-OH(11R)); PA(i-16:0/20:4(5Z,7E,11Z,14Z)-OH(9)); PA(i-16:0/20:4(5Z,8Z,10E,14Z)-OH(12S)); PA(i-16:0/20:4(5Z,8Z,11Z,13E)+=O(15)); PA(i-16:0/20:4(5Z,8Z,11Z,13E)-OH(15S)); PA(i-16:0/20:4(5Z,8Z,11Z,14Z)-OH(16R)); PA(i-16:0/20:4(5Z,8Z,11Z,14Z)-OH(17)); PA(i-16:0/20:4(5Z,8Z,11Z,14Z)-OH(18R)); PA(i-16:0/20:4(5Z,8Z,11Z,14Z)-OH(19S)); PA(i-16:0/20:4(5Z,8Z,11Z,14Z)-OH(20)); PA(i-16:0/20:4(6E,8Z,11Z,13E)-2OH(5S,15S)); PA(i-16:0/20:4(6E,8Z,11Z,14Z)+=O(5)); PA(i-16:0/20:4(6E,8Z,11Z,14Z)-OH(5S)); PA(i-16:0/20:4(6Z,8E,10E,14Z)-2OH(5S,12R)); PA(i-16:0/20:4(7E,9E,11Z,13E)-3OH(5S,6R,15S)); PA(i-16:0/20:4(8Z,11Z,14Z,17Z)-2OH(5S,6R)); PA(i-16:0/20:5(5Z,8Z,10E,14Z,17Z)-OH(12)); PA(i-16:0/20:5(5Z,8Z,11Z,14Z,16E)-OH(18)); PA(i-16:0/20:5(5Z,8Z,11Z,14Z,16E)-OH(18R)); PA(i-16:0/20:5(6E,8Z,11Z,14Z,17Z)-OH(5)); PA(i-16:0/20:5(7Z,9Z,11E,13E,17Z)-3OH(5,6,15)); PA(i-16:0/22:5(4Z,7Z,10Z,13Z,19Z)-O(16,17)); PA(i-16:0/22:6(4Z,7Z,10Z,12E,16Z,19Z)-OH(14)); PA(i-16:0/22:6(4Z,7Z,10Z,13E,15E,19Z)-OH(17)); PA(i-16:0/22:6(4Z,7Z,11E,13Z,15E,19Z)-2OH(10S,17)); PA(i-16:0/22:6(4Z,8Z,10Z,13Z,16Z,19Z)-OH(7)); PA(i-16:0/22:6(5Z,7Z,10Z,13Z,16Z,19Z)-OH(4)); PA(i-16:0/22:6(5Z,8E,10Z,13Z,15E,19Z)-2OH(7S, 17S)); PA(i-16:0/5-iso PGF2VI); PA(i-16:0/6 keto-PGF1alpha); PA(i-16:0/LTE4); PA(i-16:0/PGD1); PA(i-16:0/PGD2); PA(i-16:0/PGE1); PA(i-16:0/PGE2); PA(i-16:0/PGF1alpha); PA(i-16:0/PGF2alpha); PA(i-16:0/PGJ2); PA(i-16:0/TXB2); PA(i-17:0/18:1(12Z)-2OH(9,10)); PA(i-17:0/18:1(12Z)-O(9S,10R)); PA(i-17:0/18:1(9Z)-O(12,13)); PA(i-17:0/18:2(10E,12Z)+=O(9)); PA(i-17:0/18:2(9Z,11E)+=O(13)); PA(i-17:0/18:3(10,12,15)-OH(9)); PA(i-17:0/18:3(9,11,15)-OH(13)); PA(i-17:0/20:3(5Z,11Z,14Z)-O(8,9)); PA(i-17:0/20:3(5Z,8Z,11Z)-O(14R,15S)); PA(i-17:0/20:3(5Z,8Z,14Z)-O(11S,12R)); PA(i-17:0/20:3(6,8,11)-OH(5)); PA(i-17:0/20:3(8Z,11Z,14Z)-2OH(5,6)); PA(i-17:0/20:3(8Z,11Z,14Z)-O(5,6)); PA(i-17:0/20:4(5E,8Z,12Z,14Z)-OH(11R)); PA(i-17:0/20:4(5Z,7E,11Z,14Z)-OH(9)); PA(i-17:0/20:4(5Z,8Z,10E,14Z)-OH(12S)); PA(i-17:0/20:4(5Z,8Z,11Z,13E)+=O(15)); PA(i-17:0/20:4(5Z,8Z,11Z,13E)-OH(15S)); PA(i-17:0/20:4(5Z,8Z,11Z,14Z)-OH(16R)); PA(i-17:0/20:4(5Z,8Z,11Z,14Z)-OH(17)); PA(i-17:0/20:4(5Z,8Z,11Z,14Z)-OH(18R)); PA(i-17:0/20:4(5Z,8Z,11Z,14Z)-OH(19S)); PA(i-17:0/20:4(5Z,8Z,11Z,14Z)-OH(20)); PA(i-17:0/20:4(6E,8Z,11Z,13E)-2OH(5S,15S)); PA(i-17:0/20:4(6E,8Z,11Z,14Z)+=O(5)); PA(i-17:0/20:4(6E,8Z,11Z,14Z)-OH(5S)); PA(i-17:0/20:4(6Z,8E,10E,14Z)-2OH(5S,12R)); PA(i-17:0/20:4(7E,9E,11Z,13E)-3OH(5S,6R,15S)); PA(i-17:0/20:4(8Z,11Z,14Z,17Z)-2OH(5S,6R)); PA(i-17:0/20:5(5Z,8Z,10E,14Z,17Z)-OH(12)); PA(i-17:0/20:5(5Z,8Z,11Z,14Z,16E)-OH(18)); PA(i-17:0/20:5(5Z,8Z,11Z,14Z,16E)-OH(18R)); PA(i-17:0/20:5(6E,8Z,11Z,14Z,17Z)-OH(5)); PA(i-17:0/20:5(7Z,9Z,11E,13E,17Z)-3OH(5,6,15)); PA(i-17:0/22:5(4Z,7Z,10Z,13Z,19Z)-O(16,17)); PA(i-17:0/22:6(4Z,7Z,10Z,12E,16Z,19Z)-OH(14)); PA(i-17:0/22:6(4Z,7Z,10Z,13E,15E,19Z)-OH(17)); PA(i-17:0/22:6(4Z,7Z,11E,13Z,15E,19Z)-2OH(10S,17)); PA(i-17:0/22:6(5Z,7Z,10Z,13Z,16Z,19Z)-OH(4)); PA(i-17:0/22:6(5Z,8E,10Z,13Z,15E,19Z)-2OH(7S, 17S)); PA(i-17:0/5-iso PGF2VI); PA(i-17:0/6 keto-PGF1alpha); PA(i-17:0/LTE4); PA(i-17:0/PGD1); PA(i-17:0/PGD2); PA(i-17:0/PGE1); PA(i-17:0/PGE2); PA(i-17:0/PGF1alpha); PA(i-17:0/PGF2alpha); PA(i-17:0/PGJ2); PA(i-17:0/TXB2); PA(i-18:0/18:1(12Z)-2OH(9,10)); PA(i-18:0/18:1(12Z)-O(9S,10R)); PA(i-18:0/18:1(9Z)-O(12,13)); PA(i-18:0/18:2(10E,12Z)+=O(9)); PA(i-18:0/18:2(9Z,11E)+=O(13)); PA(i-18:0/18:3(10,12,15)-OH(9)); PA(i-18:0/18:3(9,11,15)-OH(13)); PA(i-18:0/20:3(5Z,11Z,14Z)-O(8,9)); PA(i-18:0/20:3(5Z,8Z,11Z)-O(14R,15S)); PA(i-18:0/20:3(5Z,8Z,14Z)-O(11S,12R)); PA(i-18:0/20:3(6,8,11)-OH(5)); PA(i-18:0/20:3(8Z,11Z,14Z)-2OH(5,6)); PA(i-18:0/20:3(8Z,11Z,14Z)-O(5,6)); PA(i-18:0/20:4(5E,8Z,12Z,14Z)-OH(11R)); PA(i-18:0/20:4(5Z,7E,11Z,14Z)-OH(9)); PA(i-18:0/20:4(5Z,8Z,10E,14Z)-OH(12S)); PA(i-18:0/20:4(5Z,8Z,11Z,13E)+=O(15)); PA(i-18:0/20:4(5Z,8Z,11Z,13E)-OH(15S)); PA(i-18:0/20:4(5Z,8Z,11Z,14Z)-OH(16R)); PA(i-18:0/20:4(5Z,8Z,11Z,14Z)-OH(17)); PA(i-18:0/20:4(5Z,8Z,11Z,14Z)-OH(18R)); PA(i-18:0/20:4(5Z,8Z,11Z,14Z)-OH(19S)); PA(i-18:0/20:4(5Z,8Z,11Z,14Z)-OH(20)); PA(i-18:0/20:4(6E,8Z,11Z,13E)-2OH(5S,15S)); PA(i-18:0/20:4(6E,8Z,11Z,14Z)+=O(5)); PA(i-18:0/20:4(6E,8Z,11Z,14Z)-OH(5S)); PA(i-18:0/20:4(6Z,8E,10E,14Z)-2OH(5S,12R)); PA(i-18:0/20:4(7E,9E,11Z,13E)-3OH(5S,6R,15S)); PA(i-18:0/20:4(8Z,11Z,14Z,17Z)-2OH(5S,6R)); PA(i-18:0/20:5(5Z,8Z,10E,14Z,17Z)-OH(12)); PA(i-18:0/20:5(5Z,8Z,11Z,14Z,16E)-OH(18)); PA(i-18:0/20:5(5Z,8Z,11Z,14Z,16E)-OH(18R)); PA(i-18:0/20:5(6E,8Z,11Z,14Z,17Z)-OH(5)); PA(i-18:0/20:5(7Z,9Z,11E,13E,17Z)-3OH(5,6,15)); PA(i-18:0/22:5(4Z,7Z,10Z,13Z,19Z)-O(16,17)); PA(i-18:0/22:6(4Z,7Z,10Z,12E,16Z,19Z)-OH(14)); PA(i-18:0/22:6(4Z,7Z,10Z,13E,15E,19Z)-OH(17)); PA(i-18:0/22:6(4Z,7Z,11E,13Z,15E,19Z)-2OH(10S,17)); PA(i-18:0/22:6(4Z,8Z,10Z,13Z,16Z,19Z)-OH(7)); PA(i-18:0/22:6(5Z,7Z,10Z,13Z,16Z,19Z)-OH(4)); PA(i-18:0/22:6(5Z,8E,10Z,13Z,15E,19Z)-2OH(7S, 17S)); PA(i-18:0/5-iso PGF2VI); PA(i-18:0/6 keto-PGF1alpha); PA(i-18:0/LTE4); PA(i-18:0/PGD1); PA(i-18:0/PGD2); PA(i-18:0/PGE1); PA(i-18:0/PGE2); PA(i-18:0/PGF1alpha); PA(i-18:0/PGF2alpha); PA(i-18:0/PGJ2); PA(i-18:0/TXB2); PA(i-19:0/18:1(12Z)-2OH(9,10)); PA(i-19:0/18:1(12Z)-O(9S,10R)); PA(i-19:0/18:1(9Z)-O(12,13)); PA(i-19:0/18:2(10E,12Z)+=O(9)); PA(i-19:0/18:2(9Z,11E)+=O(13)); PA(i-19:0/18:3(10,12,15)-OH(9)); PA(i-19:0/18:3(9,11,15)-OH(13)); PA(i-19:0/20:0); PA(i-19:0/20:3(5Z,11Z,14Z)-O(8,9)); PA(i-19:0/20:3(5Z,8Z,11Z)-O(14R,15S)); PA(i-19:0/20:3(5Z,8Z,14Z)-O(11S,12R)); PA(i-19:0/20:3(6,8,11)-OH(5)); PA(i-19:0/20:3(8Z,11Z,14Z)-2OH(5,6)); PA(i-19:0/20:3(8Z,11Z,14Z)-O(5,6)); PA(i-19:0/20:4(5E,8Z,12Z,14Z)-OH(11R)); PA(i-19:0/20:4(5Z,7E,11Z,14Z)-OH(9)); PA(i-19:0/20:4(5Z,8Z,10E,14Z)-OH(12S)); PA(i-19:0/20:4(5Z,8Z,11Z,13E)+=O(15)); PA(i-19:0/20:4(5Z,8Z,11Z,13E)-OH(15S)); PA(i-19:0/20:4(5Z,8Z,11Z,14Z)-OH(16R)); PA(i-19:0/20:4(5Z,8Z,11Z,14Z)-OH(17)); PA(i-19:0/20:4(5Z,8Z,11Z,14Z)-OH(18R)); PA(i-19:0/20:4(5Z,8Z,11Z,14Z)-OH(19S)); PA(i-19:0/20:4(5Z,8Z,11Z,14Z)-OH(20)); PA(i-19:0/20:4(6E,8Z,11Z,13E)-2OH(5S,15S)); PA(i-19:0/20:4(6E,8Z,11Z,14Z)+=O(5)); PA(i-19:0/20:4(6E,8Z,11Z,14Z)-OH(5S)); PA(i-19:0/20:4(6Z,8E,10E,14Z)-2OH(5S,12R)); PA(i-19:0/20:4(7E,9E,11Z,13E)-3OH(5S,6R,15S)); PA(i-19:0/20:4(8Z,11Z,14Z,17Z)-2OH(5S,6R)); PA(i-19:0/20:5(5Z,8Z,10E,14Z,17Z)-OH(12)); PA(i-19:0/20:5(5Z,8Z,11Z,14Z,16E)-OH(18)); PA(i-19:0/20:5(5Z,8Z,11Z,14Z,16E)-OH(18R)); PA(i-19:0/20:5(6E,8Z,11Z,14Z,17Z)-OH(5)); PA(i-19:0/20:5(7Z,9Z,11E,13E,17Z)-3OH(5,6,15)); PA(i-19:0/21:0); PA(i-19:0/22:0); PA(i-19:0/22:5(4Z,7Z,10Z,13Z,19Z)-O(16,17)); PA(i-19:0/22:6(4Z,7Z,10Z,12E,16Z,19Z)-OH(14)); PA(i-19:0/22:6(4Z,7Z,10Z,13E,15E,19Z)-OH(17)); PA(i-19:0/22:6(4Z,7Z,11E,13Z,15E,19Z)-2OH(10S,17)); PA(i-19:0/22:6(4Z,8Z,10Z,13Z,16Z,19Z)-OH(7)); PA(i-19:0/22:6(5Z,7Z,10Z,13Z,16Z,19Z)-OH(4)); PA(i-19:0/22:6(5Z,8E,10Z,13Z,15E,19Z)-2OH(7S, 17S)); PA(i-19:0/5-iso PGF2VI); PA(i-19:0/6 keto-PGF1alpha); PA(i-19:0/a-21:0); PA(i-19:0/a-25:0); PA(i-19:0/i-19:0); PA(i-19:0/i-20:0); PA(i-19:0/i-21:0); PA(i-19:0/i-22:0); PA(i-19:0/i-24:0); PA(i-19:0/LTE4); PA(i-19:0/PGD1); PA(i-19:0/PGD2); PA(i-19:0/PGE1); PA(i-19:0/PGE2); PA(i-19:0/PGF1alpha); PA(i-19:0/PGF2alpha); PA(i-19:0/PGJ2); PA(i-19:0/TXB2); PA(i-20:0/10:0); PA(i-20:0/12:0); PA(i-20:0/13:0); PA(i-20:0/14:0); PA(i-20:0/15:0); PA(i-20:0/16:0); PA(i-20:0/17:0); PA(i-20:0/18:0); PA(i-20:0/18:1(12Z)-2OH(9,10)); PA(i-20:0/18:1(12Z)-O(9S,10R)); PA(i-20:0/18:1(9Z)-O(12,13)); PA(i-20:0/18:2(10E,12Z)+=O(9)); PA(i-20:0/18:2(9Z,11E)+=O(13)); PA(i-20:0/18:3(10,12,15)-OH(9)); PA(i-20:0/18:3(9,11,15)-OH(13)); PA(i-20:0/19:0); PA(i-20:0/20:0); PA(i-20:0/20:3(5Z,11Z,14Z)-O(8,9)); PA(i-20:0/20:3(5Z,8Z,11Z)-O(14R,15S)); PA(i-20:0/20:3(5Z,8Z,14Z)-O(11S,12R)); PA(i-20:0/20:3(6,8,11)-OH(5)); PA(i-20:0/20:3(8Z,11Z,14Z)-2OH(5,6)); PA(i-20:0/20:3(8Z,11Z,14Z)-O(5,6)); PA(i-20:0/20:4(5E,8Z,12Z,14Z)-OH(11R)); PA(i-20:0/20:4(5Z,7E,11Z,14Z)-OH(9)); PA(i-20:0/20:4(5Z,8Z,10E,14Z)-OH(12S)); PA(i-20:0/20:4(5Z,8Z,11Z,13E)+=O(15)); PA(i-20:0/20:4(5Z,8Z,11Z,13E)-OH(15S)); PA(i-20:0/20:4(5Z,8Z,11Z,14Z)-OH(16R)); PA(i-20:0/20:4(5Z,8Z,11Z,14Z)-OH(17)); PA(i-20:0/20:4(5Z,8Z,11Z,14Z)-OH(18R)); PA(i-20:0/20:4(5Z,8Z,11Z,14Z)-OH(19S)); PA(i-20:0/20:4(5Z,8Z,11Z,14Z)-OH(20)); PA(i-20:0/20:4(6E,8Z,11Z,13E)-2OH(5S,15S)); PA(i-20:0/20:4(6E,8Z,11Z,14Z)+=O(5)); PA(i-20:0/20:4(6E,8Z,11Z,14Z)-OH(5S)); PA(i-20:0/20:4(6Z,8E,10E,14Z)-2OH(5S,12R)); PA(i-20:0/20:4(7E,9E,11Z,13E)-3OH(5S,6R,15S)); PA(i-20:0/20:4(8Z,11Z,14Z,17Z)-2OH(5S,6R)); PA(i-20:0/20:5(5Z,8Z,10E,14Z,17Z)-OH(12)); PA(i-20:0/20:5(5Z,8Z,11Z,14Z,16E)-OH(18)); PA(i-20:0/20:5(5Z,8Z,11Z,14Z,16E)-OH(18R)); PA(i-20:0/20:5(6E,8Z,11Z,14Z,17Z)-OH(5)); PA(i-20:0/20:5(7Z,9Z,11E,13E,17Z)-3OH(5,6,15)); PA(i-20:0/21:0); PA(i-20:0/22:0); PA(i-20:0/22:5(4Z,7Z,10Z,13Z,19Z)-O(16,17)); PA(i-20:0/22:6(4Z,7Z,10Z,12E,16Z,19Z)-OH(14)); PA(i-20:0/22:6(4Z,7Z,10Z,13E,15E,19Z)-OH(17)); PA(i-20:0/22:6(4Z,7Z,11E,13Z,15E,19Z)-2OH(10S,17)); PA(i-20:0/22:6(4Z,8Z,10Z,13Z,16Z,19Z)-OH(7)); PA(i-20:0/22:6(5Z,7Z,10Z,13Z,16Z,19Z)-OH(4)); PA(i-20:0/22:6(5Z,8E,10Z,13Z,15E,19Z)-2OH(7S, 17S)); PA(i-20:0/5-iso PGF2VI); PA(i-20:0/6 keto-PGF1alpha); PA(i-20:0/8:0); PA(i-20:0/a-13:0); PA(i-20:0/a-15:0); PA(i-20:0/a-17:0); PA(i-20:0/a-21:0); PA(i-20:0/a-25:0); PA(i-20:0/i-12:0); PA(i-20:0/i-13:0); PA(i-20:0/i-14:0); PA(i-20:0/i-15:0); PA(i-20:0/i-16:0); PA(i-20:0/i-17:0); PA(i-20:0/i-18:0); PA(i-20:0/i-19:0); PA(i-20:0/i-20:0); PA(i-20:0/i-21:0); PA(i-20:0/i-22:0); PA(i-20:0/i-24:0); PA(i-20:0/LTE4); PA(i-20:0/PGD1); PA(i-20:0/PGD2); PA(i-20:0/PGE1); PA(i-20:0/PGE2); PA(i-20:0/PGF1alpha); PA(i-20:0/PGF2alpha); PA(i-20:0/PGJ2); PA(i-20:0/TXB2); PA(i-21:0/10:0); PA(i-21:0/12:0); PA(i-21:0/13:0); PA(i-21:0/14:0); PA(i-21:0/15:0); PA(i-21:0/16:0); PA(i-21:0/17:0); PA(i-21:0/18:0); PA(i-21:0/18:1(12Z)-2OH(9,10)); PA(i-21:0/18:1(12Z)-O(9S,10R)); PA(i-21:0/18:1(9Z)-O(12,13)); PA(i-21:0/18:2(10E,12Z)+=O(9)); PA(i-21:0/18:2(9Z,11E)+=O(13)); PA(i-21:0/18:3(10,12,15)-OH(9)); PA(i-21:0/18:3(9,11,15)-OH(13)); PA(i-21:0/19:0); PA(i-21:0/20:0); PA(i-21:0/20:3(5Z,11Z,14Z)-O(8,9)); PA(i-21:0/20:3(5Z,8Z,11Z)-O(14R,15S)); PA(i-21:0/20:3(5Z,8Z,14Z)-O(11S,12R)); PA(i-21:0/20:3(6,8,11)-OH(5)); PA(i-21:0/20:3(8Z,11Z,14Z)-2OH(5,6)); PA(i-21:0/20:3(8Z,11Z,14Z)-O(5,6)); PA(i-21:0/20:4(5E,8Z,12Z,14Z)-OH(11R)); PA(i-21:0/20:4(5Z,7E,11Z,14Z)-OH(9)); PA(i-21:0/20:4(5Z,8Z,10E,14Z)-OH(12S)); PA(i-21:0/20:4(5Z,8Z,11Z,13E)+=O(15)); PA(i-21:0/20:4(5Z,8Z,11Z,13E)-OH(15S)); PA(i-21:0/20:4(5Z,8Z,11Z,14Z)-OH(16R)); PA(i-21:0/20:4(5Z,8Z,11Z,14Z)-OH(17)); PA(i-21:0/20:4(5Z,8Z,11Z,14Z)-OH(18R)); PA(i-21:0/20:4(5Z,8Z,11Z,14Z)-OH(19S)); PA(i-21:0/20:4(5Z,8Z,11Z,14Z)-OH(20)); PA(i-21:0/20:4(6E,8Z,11Z,13E)-2OH(5S,15S)); PA(i-21:0/20:4(6E,8Z,11Z,14Z)+=O(5)); PA(i-21:0/20:4(6E,8Z,11Z,14Z)-OH(5S)); PA(i-21:0/20:4(6Z,8E,10E,14Z)-2OH(5S,12R)); PA(i-21:0/20:4(7E,9E,11Z,13E)-3OH(5S,6R,15S)); PA(i-21:0/20:4(8Z,11Z,14Z,17Z)-2OH(5S,6R)); PA(i-21:0/20:5(5Z,8Z,10E,14Z,17Z)-OH(12)); PA(i-21:0/20:5(5Z,8Z,11Z,14Z,16E)-OH(18)); PA(i-21:0/20:5(5Z,8Z,11Z,14Z,16E)-OH(18R)); PA(i-21:0/20:5(6E,8Z,11Z,14Z,17Z)-OH(5)); PA(i-21:0/20:5(7Z,9Z,11E,13E,17Z)-3OH(5,6,15)); PA(i-21:0/21:0); PA(i-21:0/22:0); PA(i-21:0/22:5(4Z,7Z,10Z,13Z,19Z)-O(16,17)); PA(i-21:0/22:6(4Z,7Z,10Z,12E,16Z,19Z)-OH(14)); PA(i-21:0/22:6(4Z,7Z,10Z,13E,15E,19Z)-OH(17)); PA(i-21:0/22:6(4Z,7Z,11E,13Z,15E,19Z)-2OH(10S,17)); PA(i-21:0/22:6(4Z,8Z,10Z,13Z,16Z,19Z)-OH(7)); PA(i-21:0/22:6(5Z,7Z,10Z,13Z,16Z,19Z)-OH(4)); PA(i-21:0/22:6(5Z,8E,10Z,13Z,15E,19Z)-2OH(7S, 17S)); PA(i-21:0/5-iso PGF2VI); PA(i-21:0/6 keto-PGF1alpha)

## Gene Ontology
Biological process: epidermis development; small molecule metabolic process; positive regulation of cytokine-mediated signaling pathway; triglyceride biosynthetic process; phosphatidic acid biosynthetic process; positive regulation of cytokine production; CDP-diacylglycerol biosynthetic process
Cellular component: endoplasmic reticulum membrane; integral to membrane
Component: membrane; cell part
Function: transferase activity, transferring acyl groups other than amino-acyl groups; o-acyltransferase activity; acyltransferase activity; transferase activity, transferring acyl groups; transferase activity; catalytic activity; 1-acylglycerol-3-phosphate o-acyltransferase activity; acylglycerol o-acyltransferase activity
Molecular function: 1-acylglycerol-3-phosphate O-acyltransferase activity
Process: organophosphate metabolic process; metabolic process; phospholipid biosynthetic process; phospholipid metabolic process

## References
PMID 15489334, PMID 15164053, PMID 9242711, PMID 9291118, PMID 9212163, PMID 15028826, PMID 11967537

Protein: 1-acyl-sn-glycerol-3-phosphate acyltransferase beta (gene AGPAT2, UniProt O15120, HMDBP01579, locus 9q34.3); also called 1-AGP acyltransferase 2, 1-AGPAT 2, 1-acylglycerol-3-phosphate O-acyltransferase 2, LPAAT-beta, Lysophosphatidic acid acyltransferase beta (part 11 of 11)